Path2Models BMID000000141768: Folate biosynthesis
Organism: Prevotella melaninogenica (strain ATCC 25845 / DSM 7089 / JCM 6325 / VPI 2381 / B282)
23 reactions and 21 genes.
The model assigns no subsystems; reactions are grouped by the KEGG pathway of their KEGG reaction, so a group may be only a fragment of its pathway. Arrows are two-way because the pipeline did not curate directions.

- H(+) + NADH(2-) + folate <=> dihydrofolate(2-) + NAD(+) in the intracellular. dihydrofolate:NAD+ oxidoreductase (EC 1.5.1.3), encoded by HMPREF0659_RS09110. KEGG R02235.
- H(+) + NADH(2-) + dihydrofolate(2-) <=> (6S)-5,6,7,8-tetrahydrofolate + NAD(+) in the intracellular. 5,6,7,8-tetrahydrofolate:NAD+ oxidoreductase (EC 1.5.1.3), encoded by HMPREF0659_RS09110. KEGG R00936.
- 2 H(+) + 2 NADH(2-) + folate <=> (6S)-5,6,7,8-tetrahydrofolate + 2 NAD(+) in the intracellular. 5,6,7,8-tetrahydrofolate:NAD+ oxidoreductase (EC 1.5.1.3), encoded by HMPREF0659_RS09110. KEGG R00937.
- H(+) + dihydrofolate(2-) + NADPH <=> NADP(+) + (6S)-5,6,7,8-tetrahydrofolate in the intracellular. 5,6,7,8-tetrahydrofolate:NADP+ oxidoreductase (EC 1.5.1.3), encoded by HMPREF0659_RS09110 or MetaCyc_GH7V_964_MONOMER or MetaCyc_GH7V_1800_MONOMER. KEGG R00939.
- H(+) + NADPH + folate <=> dihydrofolate(2-) + NADP(+) in the intracellular. dihydrofolate:NADP+ oxidoreductase (EC 1.5.1.3), encoded by HMPREF0659_RS09110. KEGG R02236.
- H(+) + dihydrofolate(2-) + ADP + phosphate <=> ATP + L-glutamate + 7,8-dihydropteroate in the intracellular. 7,8-dihydropteroate:L-glutamate ligase (ADP-forming) (EC 6.3.2.12, 6.3.2.17), encoded by HMPREF0659_RS11375 or MetaCyc_GH7V_2247_MONOMER. KEGG R02237.
- 2-Amino-4-hydroxy-6-hydroxymethyl-7,8-dihydropteridine diphosphate + 4-aminobenzoate <=> diphosphate(3-) + 7,8-dihydropteroate in the intracellular. 2-amino-4-hydroxy-6-hydroxymethyl-7,8-dihydropteridine-diphosphate:4-aminobenzoate 2-amino-4-hydroxydihydropteridine-6-methenyltransferase (EC 2.5.1.15), encoded by folP or MetaCyc_GH7V_1205_MONOMER. KEGG R03067.
- H2O + 7,8-dihydropteroate <=> 4-aminobenzoate + 2-amino-6-(hydroxymethyl)-7,8-dihydropteridin-4-ol in the intracellular. 2-amino-4-hydroxy-6-hydroxymethyl-7,8-dihydropteridine:4-aminobenzoate 2-amino-4-hydroxydihydropteridine-6-methenyltransferase (EC 2.5.1.15), encoded by folP. KEGG R03066.
- H(+) + 2-Amino-4-hydroxy-6-hydroxymethyl-7,8-dihydropteridine diphosphate + AMP <=> ATP + 2-amino-6-(hydroxymethyl)-7,8-dihydropteridin-4-ol in the intracellular. ATP:2-amino-4-hydroxy-6-hydroxymethyl-7,8-dihydropteridine 6'-pyrophosphotransferase (EC 2.7.6.3), encoded by folK or HMPREF0659_RS04450 or MetaCyc_GH7V_885_MONOMER or MetaCyc_GH7V_483_MONOMER. KEGG R03503.
- 7,8-dihydroneopterin <=> glycolaldehyde + 2-amino-6-(hydroxymethyl)-7,8-dihydropteridin-4-ol in the intracellular. 2-amino-4-hydroxy-6-(D-erythro-1,2,3-trihydroxypropyl)-7,8-dihydropteridine glycolaldehyde-lyase (EC 4.1.2.25), encoded by folB or MetaCyc_GH7V_2399_MONOMER. KEGG R03504.
- H(+) + pyruvate + 4-aminobenzoate <=> 4-amino-4-deoxychorismate(1-) in the intracellular. 4-amino-4-deoxychorismate pyruvate-lyase (EC 4.1.3.38), encoded by HMPREF0659_RS00095. KEGG R05553.
- chorismate(2-) + L-glutamine zwitterion <=> 4-amino-4-deoxychorismate(1-) + L-glutamate in the intracellular. chorismate:L-glutamine aminotransferase (EC 2.6.1.85), encoded by HMPREF0659_RS00100 or MetaCyc_GH7V_922_MONOMER or MetaCyc_GH7V_20_MONOMER. KEGG R01716.
- Tetrahydrofolyl-[Glu](n) + ATP + L-glutamate <=> Tetrahydrofolyl-[Glu](n) + ADP + phosphate in the intracellular. Tetrahydrofolyl-[Glu](n):L-glutamate gamma-ligase (ADP-forming) (EC 6.3.2.17), encoded by HMPREF0659_RS11375. KEGG R04241.
- ATP + (6S)-5,6,7,8-tetrahydrofolate + L-glutamate <=> a tetrahydrofolate-glutamate + ADP + phosphate in the intracellular. Tetrahydrofolate:L-glutamate gamma-ligase (ADP-forming) (EC 6.3.2.17), encoded by HMPREF0659_RS11375. KEGG R00942.
- H2O + 7,8-dihydroneopterin 3'-triphosphate(4-) <=> H(+) + diphosphate(3-) + 7,8-dihydroneopterin 3'-phosphate(2-) in the intracellular. R04638 (EC 3.6.1.-, 3.6.1.n4), no gene assigned. KEGG R04638.
- phosphate + 7,8-dihydroneopterin <=> 7,8-dihydroneopterin 3'-phosphate(2-) + H2O in the intracellular. R04621 (EC 3.6.1.-), no gene assigned. KEGG R04621.
- 2 H(+) + 2 NADPH + folate <=> 2 NADP(+) + (6S)-5,6,7,8-tetrahydrofolate in the intracellular. 5,6,7,8-tetrahydrofolate:NADP+ oxidoreductase (EC 1.5.1.3), encoded by HMPREF0659_RS09110. KEGG R00940.
- 3 H(+) + 7-cyano-7-deazaguanine + 2 NADPH <=> 7-ammoniomethyl-7-deazaguanine + 2 NADP(+) in the intracellular. 7-aminomethyl-7-carbaguanine:NADP+ oxidoreductase (EC 1.7.1.13), encoded by queF or MetaCyc_GH7V_1008_MONOMER. KEGG R07605.
- H(+) + H2O + 7,8-dihydroneopterin 3'-triphosphate(4-) <=> 2,5-Diamino-6-(5'-triphosphoryl-3',4'-trihydroxy-2'-oxopentyl)- amino-4-oxopyrimidine in the intracellular. 2-Amino-4-hydroxy-6-(erythro-1,2,3-trihydroxypropyl) dihydropteridine triphosphate hydrolase (EC 3.5.4.16), encoded by folE. KEGG R04639.
- H(+) + triaminopyrimidine triphosphate <=> 2,5-Diamino-6-(5'-triphosphoryl-3',4'-trihydroxy-2'-oxopentyl)- amino-4-oxopyrimidine in the intracellular. 2,5-Diaminopyrimidine nucleoside triphosphate mutase (EC 3.5.4.16), encoded by folE. KEGG R05048.
- H(+) + H2O + GTP <=> Formamidopyrimidine nucleoside triphosphate in the intracellular. GTP 8,9-hydrolase (EC 3.5.4.16), encoded by folE. KEGG R00428.
- H2O + Formamidopyrimidine nucleoside triphosphate <=> 2 H(+) + formate + triaminopyrimidine triphosphate in the intracellular. formamidopyrimidine nucleoside triphosphate amidohydrolase (EC 3.5.4.16), encoded by folE. KEGG R05046.
- H(+) + H2O + 7-cyano-7-deazaguanine + ADP + phosphate <=> NH4(+) + ATP + 7-carboxy-7-deazaguanine in the intracellular. 7-carboxy-7-carbaguanine:ammonia ligase (ADP-forming) (EC 6.3.4.20), encoded by queC. KEGG R09978.

Genes: HMPREF0659_RS09110, MetaCyc_GH7V_964_MONOMER, MetaCyc_GH7V_1800_MONOMER, HMPREF0659_RS00100, MetaCyc_GH7V_922_MONOMER, MetaCyc_GH7V_20_MONOMER, HMPREF0659_RS00095, HMPREF0659_RS11375, MetaCyc_GH7V_2247_MONOMER, folP, MetaCyc_GH7V_1205_MONOMER, folK, HMPREF0659_RS04450, MetaCyc_GH7V_885_MONOMER, MetaCyc_GH7V_483_MONOMER, folB, MetaCyc_GH7V_2399_MONOMER, folE, queC, queF, MetaCyc_GH7V_1008_MONOMER